Chlorocyclohexane and chlorobenzene degradation - Tolypothrix sp. PCC 7712
KEGG pathway toz00361
Organism: Tolypothrix sp. PCC 7712 (Prokaryotes > Bacteria > Cyanobacteriota > Tolypothrix)
Derived from the reference map by orthology, which does not show that the pathway is active here.
Class: Metabolism > Xenobiotics biodegradation and metabolism

Reactions:
- 2,5-Dichloro-carboxymethylenebut-2-en-4-olide => 2,5-Dichloro-4-oxohex-2-enedioate. 2,5-Dichloro-carboxymethylenebut-2-en-4-olide + H2O <=> 2,5-Dichloro-4-oxohex-2-enedioate (R06835, EC 3.1.1.45). Catalysed by carboxymethylenebutenolidase: HGR01_00840, HGR01_10635, HGR01_26495, HGR01_27070, HGR01_29435.
- Chloroacetic acid => Glycolate. Chloroacetic acid + H2O <=> Glycolate + Hydrochloric acid (R05287, EC 3.8.1.2). Catalysed by 2-haloacid dehalogenase: HGR01_06295.
- cis-2-Chloro-4-carboxymethylenebut-2-en-1,4-olide => 2-Chloromaleylacetate. cis-2-Chloro-4-carboxymethylenebut-2-en-1,4-olide + H2O <=> 2-Chloromaleylacetate (R05511, EC 3.1.1.45). Catalysed by carboxymethylenebutenolidase: HGR01_00840, HGR01_10635, HGR01_26495, HGR01_27070, HGR01_29435.
- trans-4-Carboxymethylenebut-2-en-4-olide => 2-Maleylacetate. trans-4-Carboxymethylenebut-2-en-4-olide + H2O <=> 2-Maleylacetate (R06838, EC 3.1.1.45). Catalysed by carboxymethylenebutenolidase: HGR01_00840, HGR01_10635, HGR01_26495, HGR01_27070, HGR01_29435.
- cis-4-Carboxymethylenebut-2-en-4-olide => 2-Maleylacetate. cis-4-Carboxymethylenebut-2-en-4-olide + H2O <=> 2-Maleylacetate (R03893, EC 3.1.1.45). Catalysed by carboxymethylenebutenolidase: HGR01_00840, HGR01_10635, HGR01_26495, HGR01_27070, HGR01_29435.
- Protoanemonin => cis-Acetylacrylate. Protoanemonin + H2O <=> cis-Acetylacrylate (R05510, EC 3.1.1.45). Catalysed by carboxymethylenebutenolidase: HGR01_00840, HGR01_10635, HGR01_26495, HGR01_27070, HGR01_29435.
- 2,3,5-Trichlorodienelactone => 2,3,5-Trichloromaleylacetate. 2,3,5-Trichlorodienelactone + H2O <=> 2,3,5-Trichloromaleylacetate (R09136, EC 3.1.1.45). Catalysed by carboxymethylenebutenolidase: HGR01_00840, HGR01_10635, HGR01_26495, HGR01_27070, HGR01_29435.
